A KEGG organism pathway
Organism: Rhodococcus qingshengii (Prokaryotes > Bacteria > Actinomycetota > Rhodococcus) (part 5 of 10)
Projected from a reference pathway through KEGG orthologs, so not all of it need apply to this organism.

Reaction sequence 66 (genes listed for only part of it):
2. 4-Methyl-2-oxopentanoate + Enzyme N6-(lipoyl)lysine => [Dihydrolipoyllysine-residue (2-methylpropanoyl)transferase] S-(3-methylbutanoyl)dihydrolipoyllysine. 4-Methyl-2-oxopentanoate + Thiamin diphosphate <=> 3-Methyl-1-hydroxybutyl-ThPP + CO2 (R07601, EC 1.2.4.4). Catalysed by 2-oxoisovalerate dehydrogenase E1 component subunit alpha: pdhA (C1M55_19770), pdhA (C1M55_30500); 2-oxoisovalerate dehydrogenase E1 component subunit beta: C1M55_19775, C1M55_30495. Then: 3-Methyl-1-hydroxybutyl-ThPP + Enzyme N6-(lipoyl)lysine <=> [Dihydrolipoyllysine-residue (2-methylpropanoyl)transferase] S-(3-methylbutanoyl)dihydrolipoyllysine + Thiamin diphosphate (R07602, EC 1.2.4.4). Catalysed by 2-oxoisovalerate dehydrogenase E1 component subunit alpha: pdhA; 2-oxoisovalerate dehydrogenase E1 component subunit beta: C1M55_19775, C1M55_30495.
3. [Dihydrolipoyllysine-residue (2-methylpropanoyl)transferase] S-(3-methylbutanoyl)dihydrolipoyllysine <=> 3-Methylbutanoyl-CoA + Enzyme N6-(dihydrolipoyl)lysine. 3-Methylbutanoyl-CoA + Enzyme N6-(dihydrolipoyl)lysine <=> CoA + [Dihydrolipoyllysine-residue (2-methylpropanoyl)transferase] S-(3-methylbutanoyl)dihydrolipoyllysine (R04097, EC 2.3.1.168). Catalysed by 2-oxoisovalerate dehydrogenase E2 component (dihydrolipoyl transacylase): C1M55_19780, C1M55_30490.
4. Enzyme N6-(dihydrolipoyl)lysine <=> Enzyme N6-(lipoyl)lysine. Reaction R07618 (lpdA), as in step 6 of reaction sequence 3.
5. From the product of step 3: 3-Methylbutanoyl-CoA <=> 3-Methylcrotonyl-CoA. 3-Methylbutanoyl-CoA + FAD <=> 3-Methylcrotonyl-CoA + FADH2 (R04095, EC 1.3.8.4, 1.3.8.7). Catalysed by acyl-CoA dehydrogenase: C1M55_01070, C1M55_02345, C1M55_05915, C1M55_08875, C1M55_11400, C1M55_13255, C1M55_18980, C1M55_21670, C1M55_23440, C1M55_24945, C1M55_25400, C1M55_26425, C1M55_27670; isovaleryl-CoA dehydrogenase: C1M55_10695.
6. 3-Methylcrotonyl-CoA <=> 3-Methylglutaconyl-CoA. ATP + 3-Methylcrotonyl-CoA + HCO3- <=> ADP + Orthophosphate + 3-Methylglutaconyl-CoA (R04138, EC 6.4.1.4). Catalysed by 3-methylcrotonyl-CoA carboxylase alpha subunit: C1M55_09265; 3-methylcrotonyl-CoA carboxylase beta subunit: C1M55_06180, C1M55_09260.
7. 3-Methylglutaconyl-CoA <=> (S)-3-Hydroxy-3-methylglutaryl-CoA. Reaction R02085. No gene is listed for this step.
8. (S)-3-Hydroxy-3-methylglutaryl-CoA <=> Acetoacetate. (S)-3-Hydroxy-3-methylglutaryl-CoA <=> Acetyl-CoA + Acetoacetate (R01360, EC 4.1.3.4). Catalysed by hydroxymethylglutaryl-CoA lyase: C1M55_02380, C1M55_17225.

Reaction sequence 67 (genes listed for only part of it):
1. Chorismate <=> Isochorismate (R01717, EC 5.4.4.2). Catalysed by isochorismate synthase: C1M55_05500, C1M55_13615.
2. Isochorismate <=> 2-Succinyl-5-enolpyruvyl-6-hydroxy-3-cyclohexene-1-carboxylate. Isochorismate + 2-Oxoglutarate <=> 2-Succinyl-5-enolpyruvyl-6-hydroxy-3-cyclohexene-1-carboxylate + CO2 (R08165, EC 2.2.1.9). Catalysed by 2-succinyl-5-enolpyruvyl-6-hydroxy-3-cyclohexene-1-carboxylate synthase: C1M55_08610.
3. 2-Succinyl-5-enolpyruvyl-6-hydroxy-3-cyclohexene-1-carboxylate <=> (1R,6R)-6-Hydroxy-2-succinylcyclohexa-2,4-diene-1-carboxylate. Reaction R08166. No gene is listed for this step.
4. (1R,6R)-6-Hydroxy-2-succinylcyclohexa-2,4-diene-1-carboxylate <=> 2-Succinylbenzoate. 2-Succinylbenzoate + H2O <=> (1R,6R)-6-Hydroxy-2-succinylcyclohexa-2,4-diene-1-carboxylate (R04031, EC 4.2.1.113). Catalysed by o-succinylbenzoate synthase: menC (C1M55_04950), C1M55_08590, menC (C1M55_25250).
5. 2-Succinylbenzoate <=> 2-Succinylbenzoyl-CoA. ATP + 2-Succinylbenzoate + CoA <=> AMP + Diphosphate + 2-Succinylbenzoyl-CoA (R04030, EC 6.2.1.26). Catalysed by o-succinylbenzoate---CoA ligase: C1M55_08525.
6. 2-Succinylbenzoyl-CoA <=> 1,4-Dihydroxy-2-naphthoyl-CoA. 2-Succinylbenzoyl-CoA <=> 1,4-Dihydroxy-2-naphthoyl-CoA + H2O (R07263, EC 4.1.3.36). Catalysed by naphthoate synthase: C1M55_08580.
7. 1,4-Dihydroxy-2-naphthoyl-CoA <=> 1,4-Dihydroxy-2-naphthoate. 1,4-Dihydroxy-2-naphthoyl-CoA + H2O <=> 1,4-Dihydroxy-2-naphthoate + CoA (R07262, EC 3.1.2.28). Catalysed by 1,4-dihydroxy-2-naphthoyl-CoA hydrolase: C1M55_15515.
8. 1,4-Dihydroxy-2-naphthoate + all-trans-Polyprenyl diphosphate <=> Demethylmenaquinol. all-trans-Polyprenyl diphosphate + 1,4-Dihydroxy-2-naphthoate <=> Demethylmenaquinol + Diphosphate + CO2 (R10757, EC 2.5.1.74). Catalysed by 1,4-dihydroxy-2-naphthoate polyprenyltransferase: C1M55_08505.
9. Demethylmenaquinol <=> Menaquinol. Demethylmenaquinol + S-Adenosyl-L-methionine <=> Menaquinol + S-Adenosyl-L-homocysteine (R09736, EC 2.1.1.163). Catalysed by demethylmenaquinone methyltransferase / 2-methoxy-6-polyprenyl-1,4-benzoquinol methylase: C1M55_08625.

Reaction sequence 68 (genes listed for only part of it):
1. D-Glyceraldehyde 3-phosphate + Pyruvate <=> 1-Deoxy-D-xylulose 5-phosphate. Pyruvate + D-Glyceraldehyde 3-phosphate <=> 1-Deoxy-D-xylulose 5-phosphate + CO2 (R05636, EC 2.2.1.7). Catalysed by 1-deoxy-D-xylulose-5-phosphate synthase: dxs (C1M55_14295).
2. 1-Deoxy-D-xylulose 5-phosphate <=> 2-C-Methyl-D-erythritol 4-phosphate. 2-C-Methyl-D-erythritol 4-phosphate + NADP+ <=> 1-Deoxy-D-xylulose 5-phosphate + NADPH + H+ (R05688, EC 1.1.1.267). Catalysed by 1-deoxy-D-xylulose-5-phosphate reductoisomerase: C1M55_12950.
3. 2-C-Methyl-D-erythritol 4-phosphate <=> 4-(Cytidine 5'-diphospho)-2-C-methyl-D-erythritol. 2-C-Methyl-D-erythritol 4-phosphate + CTP <=> 4-(Cytidine 5'-diphospho)-2-C-methyl-D-erythritol + Diphosphate (R05633, EC 2.7.7.60). Catalysed by 2-C-methyl-D-erythritol 4-phosphate cytidylyltransferase: C1M55_03815.
4. 4-(Cytidine 5'-diphospho)-2-C-methyl-D-erythritol <=> 2-Phospho-4-(cytidine 5'-diphospho)-2-C-methyl-D-erythritol. 4-(Cytidine 5'-diphospho)-2-C-methyl-D-erythritol + ATP <=> 2-Phospho-4-(cytidine 5'-diphospho)-2-C-methyl-D-erythritol + ADP (R05634, EC 2.7.1.148). Catalysed by 4-diphosphocytidyl-2-C-methyl-D-erythritol kinase: C1M55_21925.
5. 2-Phospho-4-(cytidine 5'-diphospho)-2-C-methyl-D-erythritol <=> 2-C-Methyl-D-erythritol 2,4-cyclodiphosphate. 2-Phospho-4-(cytidine 5'-diphospho)-2-C-methyl-D-erythritol <=> 2-C-Methyl-D-erythritol 2,4-cyclodiphosphate + CMP (R05637, EC 4.6.1.12). Catalysed by 2-C-methyl-D-erythritol 2,4-cyclodiphosphate synthase: C1M55_03820.
6. 2-C-Methyl-D-erythritol 2,4-cyclodiphosphate <=> 1-Hydroxy-2-methyl-2-butenyl 4-diphosphate. 2-C-Methyl-D-erythritol 2,4-cyclodiphosphate + 2 Reduced ferredoxin <=> 1-Hydroxy-2-methyl-2-butenyl 4-diphosphate + H2O + 2 Oxidized ferredoxin (R08689, EC 1.17.7.1). Catalysed by (E)-4-hydroxy-3-methylbut-2-enyl-diphosphate synthase: C1M55_12960. Alternatively: 1-Hydroxy-2-methyl-2-butenyl 4-diphosphate + H2O + Oxidized flavodoxin <=> 2-C-Methyl-D-erythritol 2,4-cyclodiphosphate + Reduced flavodoxin (R10859, EC 1.17.7.3). Catalysed by (E)-4-hydroxy-3-methylbut-2-enyl-diphosphate synthase: C1M55_12960.
7. 1-Hydroxy-2-methyl-2-butenyl 4-diphosphate <=> Isopentenyl diphosphate. 1-Hydroxy-2-methyl-2-butenyl 4-diphosphate + 2 Reduced ferredoxin + 2 H+ <=> Isopentenyl diphosphate + 2 Oxidized ferredoxin + H2O (R05884, EC 1.17.7.4). Catalysed by 4-hydroxy-3-methylbut-2-en-1-yl diphosphate reductase: C1M55_20890.
8. Isopentenyl diphosphate <=> Dimethylallyl diphosphate. Reaction R01123. No gene is listed for this step.

Reaction sequence 69 (genes listed for only part of it):
1. L-Lysine <=> 5-Aminopentanamide. L-Lysine + Oxygen <=> 5-Aminopentanamide + CO2 + H2O (R00449, EC 1.13.12.2). Catalysed by lysine 2-monooxygenase: C1M55_03275.
2. 5-Aminopentanamide <=> 5-Aminopentanoate. 5-Aminopentanamide + H2O <=> 5-Aminopentanoate + Ammonia (R02273, EC 3.5.1.30). Catalysed by 5-aminopentanamidase: C1M55_03270.
3. 5-Aminopentanoate <=> 5-Oxopentanoate. 5-Aminopentanoate + 2-Oxoglutarate <=> 5-Oxopentanoate + L-Glutamate (R02274, EC 2.6.1.48). Catalysed by 4-aminobutyrate aminotransferase / (S)-3-amino-2-methylpropionate transaminase / 5-aminovalerate transaminase: gabT.
4. 5-Oxopentanoate <=> Glutarate. 5-Oxopentanoate + NAD+ + H2O <=> Glutarate + NADH + H+ (R02401, EC 1.2.1.20). Catalysed by succinate-semialdehyde dehydrogenase / glutarate-semialdehyde dehydrogenase: C1M55_00485, C1M55_03295, C1M55_22335, C1M55_26345.
5. Glutarate + 2-Oxoglutarate <=> (S)-2-Hydroxyglutarate + Succinate. Reaction R12216. No gene is listed for this step.
6. (S)-2-Hydroxyglutarate <=> 2-Oxoglutarate. Reaction R12217. No gene is listed for this step.
7. From the product of step 4: Glutarate <=> Glutaryl-CoA. Reaction R13035. No gene is listed for this step.
8. Glutaryl-CoA <=> Crotonoyl-CoA. Glutaryl-CoA + Electron-transferring flavoprotein <=> Crotonoyl-CoA + Reduced electron-transferring flavoprotein + CO2 (R02488, EC 1.3.8.6). Catalysed by glutaryl-CoA dehydrogenase: C1M55_24690.
9. Crotonoyl-CoA <=> (S)-3-Hydroxybutanoyl-CoA. Reaction R03026 (C1M55_12340, C1M55_19610, C1M55_20290, C1M55_02160), as in step 26 of reaction sequence 2.
10. (S)-3-Hydroxybutanoyl-CoA <=> Acetoacetyl-CoA. Reaction R01975 (C1M55_28915, C1M55_02160), as in step 27 of reaction sequence 2.
11. Acetoacetyl-CoA <=> Acetyl-CoA. Reaction R00238 (C1M55_01065, C1M55_02155, C1M55_02260, C1M55_04430, C1M55_04600, C1M55_04625, C1M55_05530, C1M55_06015, C1M55_19310, C1M55_21060, C1M55_21905, C1M55_22635, C1M55_22640, C1M55_25770, C1M55_26145, C1M55_26260, C1M55_26675, C1M55_27635, C1M55_28955, C1M55_00745, C1M55_07210, C1M55_14325, C1M55_26190, C1M55_28700), as in step 28 of reaction sequence 2.

Reaction sequence 70 (genes listed for only part of it):
1. L-Tryptophan <=> L-Formylkynurenine. L-Tryptophan + Oxygen <=> L-Formylkynurenine (R00678, EC 1.13.11.11). Catalysed by tryptophan 2,3-dioxygenase: C1M55_04935.
2. L-Formylkynurenine <=> L-Kynurenine. L-Formylkynurenine + H2O <=> Formate + L-Kynurenine (R01959, EC 3.5.1.9). Catalysed by arylformamidase: kynB (C1M55_27555).
3. L-Kynurenine <=> 3-Hydroxy-L-kynurenine. Reaction R01960. No gene is listed for this step.
4. 3-Hydroxy-L-kynurenine <=> 3-Hydroxyanthranilate. 3-Hydroxy-L-kynurenine + H2O <=> 3-Hydroxyanthranilate + L-Alanine (R02668, EC 3.7.1.3). Catalysed by kynureninase: kynU (C1M55_27550).
5. 3-Hydroxyanthranilate <=> 2-Amino-3-carboxymuconate semialdehyde. 3-Hydroxyanthranilate + Oxygen <=> 2-Amino-3-carboxymuconate semialdehyde (R02665, EC 1.13.11.6). Catalysed by 3-hydroxyanthranilate 3,4-dioxygenase: C1M55_02660.
6. 2-Amino-3-carboxymuconate semialdehyde <=> Quinolinate. Quinolinate + H2O <=> 2-Amino-3-carboxymuconate semialdehyde (R04293). Non-enzymatic.
7. Quinolinate <=> Nicotinate D-ribonucleotide. Reaction R03348 (C1M55_17130), as in step 3 of reaction sequence 30.
8. Nicotinate D-ribonucleotide <=> Deamino-NAD+. Reaction R03005 (C1M55_18615), as in step 4 of reaction sequence 30.
9. Deamino-NAD+ <=> NAD+. Reaction R00189 (C1M55_12230), as in step 5 of reaction sequence 30.

Reaction sequence 71:
1. Chorismate <=> Anthranilate. Chorismate + Ammonia <=> Anthranilate + Pyruvate + H2O (R00985, EC 4.1.3.27). Catalysed by anthranilate synthase component I: C1M55_16705. Alternatively: Chorismate + L-Glutamine <=> Anthranilate + Pyruvate + L-Glutamate (R00986, EC 4.1.3.27). Catalysed by anthranilate synthase component I: C1M55_16705.
2. Anthranilate <=> N-(5-Phospho-D-ribosyl)anthranilate. N-(5-Phospho-D-ribosyl)anthranilate + Diphosphate <=> Anthranilate + 5-Phospho-alpha-D-ribose 1-diphosphate (R01073, EC 2.4.2.18). Catalysed by anthranilate phosphoribosyltransferase: trpD (C1M55_17690).
3. N-(5-Phospho-D-ribosyl)anthranilate <=> 1-(2-Carboxyphenylamino)-1-deoxy-D-ribulose 5-phosphate (R03509, EC 5.3.1.24). Catalysed by phosphoribosylanthranilate isomerase: C1M55_24655; phosphoribosyl isomerase A: C1M55_16965.
4. 1-(2-Carboxyphenylamino)-1-deoxy-D-ribulose 5-phosphate <=> Indoleglycerol phosphate. 1-(2-Carboxyphenylamino)-1-deoxy-D-ribulose 5-phosphate <=> Indoleglycerol phosphate + CO2 + H2O (R03508, EC 4.1.1.48). Catalysed by indole-3-glycerol phosphate synthase: C1M55_16695.
5. Indoleglycerol phosphate <=> L-Tryptophan. L-Serine + Indoleglycerol phosphate <=> L-Tryptophan + D-Glyceraldehyde 3-phosphate + H2O (R02722, EC 4.2.1.20). Catalysed by tryptophan synthase alpha chain: C1M55_16685; tryptophan synthase beta chain: trpB (C1M55_16690); tryptophan synthase beta chain: C1M55_04310.

Reaction sequence 72:
1. L-Glutamine <=> Carbamoyl phosphate. 2 ATP + L-Glutamine + HCO3- + H2O <=> 2 ADP + Orthophosphate + L-Glutamate + Carbamoyl phosphate (R00575, EC 6.3.5.5). Catalysed by carbamoyl-phosphate synthase large subunit: carB (C1M55_14965); carbamoyl-phosphate synthase small subunit: C1M55_14960.
2. Carbamoyl phosphate <=> N-Carbamoyl-L-aspartate. Carbamoyl phosphate + L-Aspartate <=> Orthophosphate + N-Carbamoyl-L-aspartate (R01397, EC 2.1.3.2). Catalysed by aspartate carbamoyltransferase catalytic subunit: C1M55_14945.
3. N-Carbamoyl-L-aspartate <=> (S)-Dihydroorotate. (S)-Dihydroorotate + H2O <=> N-Carbamoyl-L-aspartate (R01993, EC 3.5.2.3). Catalysed by dihydroorotase: C1M55_14950.
4. (S)-Dihydroorotate <=> Orotate. (S)-Dihydroorotate + Quinone <=> Orotate + Hydroquinone (R01868, EC 1.3.5.2). Catalysed by dihydroorotate dehydrogenase: C1M55_16010.
5. Orotate + 5-Phospho-alpha-D-ribose 1-diphosphate <=> Orotidine 5'-phosphate. Orotidine 5'-phosphate + Diphosphate <=> Orotate + 5-Phospho-alpha-D-ribose 1-diphosphate (R01870, EC 2.4.2.10). Catalysed by orotate phosphoribosyltransferase: C1M55_07080.
6. Orotidine 5'-phosphate <=> UMP. Orotidine 5'-phosphate <=> UMP + CO2 (R00965, EC 4.1.1.23). Catalysed by orotidine-5'-phosphate decarboxylase: pyrF (C1M55_14970).

Reaction sequence 73 (genes listed for only part of it):
1. L-Tryptophan <=> L-Formylkynurenine. Reaction R00678 (C1M55_04935), as in step 1 of reaction sequence 70.
2. L-Formylkynurenine <=> L-Kynurenine. Reaction R01959 (kynB), as in step 2 of reaction sequence 70.
3. L-Kynurenine <=> 3-Hydroxy-L-kynurenine. Reaction R01960. No gene is listed for this step.
4. 3-Hydroxy-L-kynurenine <=> 3-Hydroxyanthranilate. Reaction R02668 (kynU), as in step 4 of reaction sequence 70.
5. 3-Hydroxyanthranilate <=> 2-Amino-3-carboxymuconate semialdehyde. Reaction R02665 (C1M55_02660), as in step 5 of reaction sequence 70.
6. 2-Amino-3-carboxymuconate semialdehyde <=> 2-Aminomuconate semialdehyde. 2-Amino-3-carboxymuconate semialdehyde <=> 2-Aminomuconate semialdehyde + CO2 (R04323, EC 4.1.1.45). Catalysed by aminocarboxymuconate-semialdehyde decarboxylase: C1M55_02665.
7. 2-Aminomuconate semialdehyde <=> 2-Aminomuconate. 2-Aminomuconate semialdehyde + NAD+ + H2O <=> 2-Aminomuconate + H+ + NADH (R03889, EC 1.2.1.32). Catalysed by aminomuconate-semialdehyde/2-hydroxymuconate-6-semialdehyde dehydrogenase: C1M55_02645.

Reaction sequence 74:
1. 5-Amino-6-(1-D-ribitylamino)uracil <=> 5-Amino-5-(4-hydroxybenzyl)-6-(D-ribitylimino)-5,6-dihydrouracil. 5-Amino-6-(1-D-ribitylamino)uracil + L-Tyrosine + S-Adenosyl-L-methionine <=> 5-Amino-5-(4-hydroxybenzyl)-6-(D-ribitylimino)-5,6-dihydrouracil + Iminoglycine + L-Methionine + 5'-Deoxyadenosine (R12161, EC 2.5.1.147). Catalysed by FO synthase: fbiC (C1M55_20650).
2. 5-Amino-5-(4-hydroxybenzyl)-6-(D-ribitylimino)-5,6-dihydrouracil <=> 7,8-Didemethyl-8-hydroxy-5-deazariboflavin. 5-Amino-5-(4-hydroxybenzyl)-6-(D-ribitylimino)-5,6-dihydrouracil + S-Adenosyl-L-methionine <=> 7,8-Didemethyl-8-hydroxy-5-deazariboflavin + Ammonia + L-Methionine + 5'-Deoxyadenosine (R12162, EC 4.3.1.32). Catalysed by FO synthase: fbiC.
3. New starting compound: (2S)-2-Phospholactate <=> (2S)-Lactyl-2-diphospho-5'-guanosine. (2S)-2-Phospholactate + GTP <=> (2S)-Lactyl-2-diphospho-5'-guanosine + Diphosphate (R09397, EC 2.7.7.68). Catalysed by 2-phospho-L-lactate/phosphoenolpyruvate guanylyltransferase: cofC (C1M55_12595).
4. (2S)-Lactyl-2-diphospho-5'-guanosine + 7,8-Didemethyl-8-hydroxy-5-deazariboflavin <=> Coenzyme F420-0. 7,8-Didemethyl-8-hydroxy-5-deazariboflavin + (2S)-Lactyl-2-diphospho-5'-guanosine <=> Coenzyme F420-0 + GMP (R09398, EC 2.7.8.28). Catalysed by LPPG:FO 2-phospho-L-lactate transferase: C1M55_10950.
5. Coenzyme F420-0 <=> Coenzyme F420-1. Coenzyme F420-0 + GTP + L-Glutamate <=> Coenzyme F420-1 + GDP + Orthophosphate (R09399, EC 6.3.2.31). Catalysed by dehydro coenzyme F420 reductase / coenzyme F420-0:L-glutamate ligase / coenzyme F420-1:gamma-L-glutamate ligase: C1M55_10945.
6. Coenzyme F420-1 <=> Coenzyme F420. Coenzyme F420-1 + GTP + L-Glutamate <=> Coenzyme F420 + GDP + Orthophosphate (R09400, EC 6.3.2.34). Catalysed by dehydro coenzyme F420 reductase / coenzyme F420-0:L-glutamate ligase / coenzyme F420-1:gamma-L-glutamate ligase: C1M55_10945.

Reaction sequence 75 (genes listed for only part of it):
1. p-Xylene <=> 4-Methylbenzyl alcohol. Reaction R05288. No gene is listed for this step.
2. 4-Methylbenzyl alcohol <=> p-Tolualdehyde. 4-Methylbenzyl alcohol + NAD+ <=> p-Tolualdehyde + NADH + H+ (R05282, EC 1.1.1.90). Catalysed by aryl-alcohol dehydrogenase: C1M55_24375.
3. p-Tolualdehyde <=> Toluate. p-Tolualdehyde + NADP+ + H2O <=> Toluate + NADPH + H+ (R05289, EC 1.2.1.28). Catalysed by benzaldehyde dehydrogenase (NAD): C1M55_27350, C1M55_28470.
4. New starting compound: o-Xylene <=> 2-Methylbenzyl alcohol. Reaction R05442. No gene is listed for this step.
5. 2-Methylbenzyl alcohol <=> 2-Methylbenzaldehyde. 2-Methylbenzyl alcohol + NAD+ <=> 2-Methylbenzaldehyde + NADH + H+ (R05348, EC 1.1.1.90). Catalysed by aryl-alcohol dehydrogenase: C1M55_24375.
6. 2-Methylbenzaldehyde <=> o-Toluate. 2-Methylbenzaldehyde + NADP+ + H2O <=> o-Toluate + NADPH + H+ (R05663, EC 1.2.1.28). Catalysed by benzaldehyde dehydrogenase (NAD): C1M55_27350, C1M55_28470.
7. New starting compound: m-Xylene <=> 3-Methylbenzyl alcohol. Reaction R05443. No gene is listed for this step.
8. 3-Methylbenzyl alcohol <=> 3-Methylbenzaldehyde. 3-Methylbenzyl alcohol + NAD+ <=> 3-Methylbenzaldehyde + NADH + H+ (R05347, EC 1.1.1.90). Catalysed by aryl-alcohol dehydrogenase: C1M55_24375.
9. 3-Methylbenzaldehyde <=> m-Methylbenzoate. 3-Methylbenzaldehyde + NADP+ + H2O <=> m-Methylbenzoate + NADPH + H+ (R05664, EC 1.2.1.28). Catalysed by benzaldehyde dehydrogenase (NAD): C1M55_27350, C1M55_28470.

Reaction sequence 76:
1. Very-long-chain acyl-CoA <=> Very-long-chain alpha-carboxyacyl-CoA. ATP + Very-long-chain acyl-CoA + HCO3- <=> ADP + Orthophosphate + Very-long-chain alpha-carboxyacyl-CoA (R13256, EC 6.4.1.-). Catalysed by acetyl-CoA/propionyl-CoA/long-chain acyl-CoA carboxylase, biotin carboxylase, biotin carboxyl carrier protein: C1M55_06175, C1M55_10790; long-chain acyl-CoA carboxylase carboxyl transferase subunit: C1M55_01140; propionyl-CoA/long-chain acyl-CoA carboxylase carboxyl transferase subunit: C1M55_10840.
2. New starting compound: Meromycolic acid <=> Meromycoloyl-[acp Pks13]. ATP + Meromycolic acid + Acyl-carrier protein <=> AMP + Diphosphate + Meromycoloyl-[acp Pks13] (R13274, EC 6.2.1.-). Catalysed by fatty acyl-AMP ligase FadD32: C1M55_01130.
3. Meromycoloyl-[acp Pks13] + Very-long-chain alpha-carboxyacyl-CoA + alpha,alpha-Trehalose <=> Trehalose mycolic-beta-ketoester. Meromycoloyl-[acp] + Very-long-chain alpha-carboxyacyl-CoA + alpha,alpha-Trehalose <=> Trehalose mycolic-beta-ketoester + CoA + CO2 + Acyl-carrier protein (R13275). Catalysed by polyketide synthase 13: C1M55_01135.
4. Trehalose mycolic-beta-ketoester <=> Trehalose monomycolate. Trehalose monomycolate + NADP+ <=> Trehalose mycolic-beta-ketoester + NADPH + H+ (R13276). Catalysed by mycolic acid reductase: C1M55_19110.
5. Trehalose monomycolate <=> Trehalose dimycolate. 2 Trehalose monomycolate <=> alpha,alpha-Trehalose + Trehalose dimycolate (R13277, EC 2.3.1.122). Catalysed by diacylglycerol O-acyltransferase / trehalose O-mycolyltransferase / mycolyltransferase Ag85: C1M55_01105, C1M55_07440, C1M55_07775, C1M55_07780, C1M55_09320, C1M55_15270, C1M55_17895, C1M55_20765, C1M55_20770, C1M55_27325.
6. From the product of step 4: Trehalose monomycolate <=> mAGP. Trehalose monomycolate + AGP <=> alpha,alpha-Trehalose + mAGP (R13278, EC 2.3.1.-). Catalysed by diacylglycerol O-acyltransferase / trehalose O-mycolyltransferase / mycolyltransferase Ag85: C1M55_01105, C1M55_07440, C1M55_07775, C1M55_07780, C1M55_09320, C1M55_15270, C1M55_17895, C1M55_20765, C1M55_20770, C1M55_27325.
7. From the product of step 4: Trehalose monomycolate + D-Glucose <=> Glucose monomycolate. Trehalose monomycolate + D-Glucose <=> alpha,alpha-Trehalose + Glucose monomycolate (R13280, EC 2.3.1.-). Catalysed by diacylglycerol O-acyltransferase / trehalose O-mycolyltransferase / mycolyltransferase Ag85: C1M55_01105, C1M55_07440, C1M55_07775, C1M55_07780, C1M55_09320, C1M55_15270, C1M55_17895, C1M55_20765, C1M55_20770, C1M55_27325.

Reaction sequence 77 (genes listed for only part of it):
1. Xanthine <=> Urate. Reaction R02103 or R02107. No gene is listed for this step.
2. Urate <=> 5-Hydroxyisourate. Urate + Oxygen + H2O <=> 5-Hydroxyisourate + Hydrogen peroxide (R02106, EC 1.7.3.3). Catalysed by urate oxidase: pucL (C1M55_10755).
3. 5-Hydroxyisourate <=> 5-Hydroxy-2-oxo-4-ureido-2,5-dihydro-1H-imidazole-5-carboxylate. 5-Hydroxyisourate + H2O <=> 5-Hydroxy-2-oxo-4-ureido-2,5-dihydro-1H-imidazole-5-carboxylate (R06601, EC 3.5.2.17). Catalysed by 5-hydroxyisourate hydrolase: uraH (C1M55_10760).
4. 5-Hydroxy-2-oxo-4-ureido-2,5-dihydro-1H-imidazole-5-carboxylate <=> (S)-Allantoin. 5-Hydroxy-2-oxo-4-ureido-2,5-dihydro-1H-imidazole-5-carboxylate <=> (S)-Allantoin + CO2 (R06604, EC 4.1.1.97). Catalysed by 2-oxo-4-hydroxy-4-carboxy-5-ureidoimidazoline decarboxylase: C1M55_03400, uraD (C1M55_10765).
5. (S)-Allantoin <=> Allantoate. (S)-Allantoin + H2O <=> Allantoate (R02425, EC 3.5.2.5). Catalysed by allantoinase: C1M55_23970.
6. Allantoate <=> Urea. Allantoate + H2O <=> (S)-Ureidoglycolate + Urea (R02422, EC 3.5.3.4). Catalysed by allantoicase: C1M55_23975.

Reaction sequence 78 (genes listed for only part of it):
1. D-Glucose 1-phosphate <=> ADP-glucose. Reaction R00948 (glgC), as in step 3 of reaction sequence 45.
2. ADP-glucose <=> Amylose. Reaction R02421. No gene is listed for this step.
3. Amylose <=> Starch. Reaction R02110 (C1M55_19290, C1M55_12375), as in step 5 of reaction sequence 45.
4. Starch <=> Maltodextrin. Starch + n H2O <=> (n+1) Maltodextrin (R11261, EC 3.2.1.68). Catalysed by isoamylase: glgX (C1M55_12325), glgX (C1M55_17260).
5. Maltodextrin <=> 1-alpha-D-[(1->4)-alpha-D-Glucosyl](n-1)-alpha-D-glucopyranoside (R01824, EC 5.4.99.15). Catalysed by (1->4)-alpha-D-glucan 1-alpha-D-glucosylmutase: treY (C1M55_17265).
6. 1-alpha-D-[(1->4)-alpha-D-Glucosyl](n-1)-alpha-D-glucopyranoside <=> alpha,alpha-Trehalose. 1-alpha-D-[(1->4)-alpha-D-Glucosyl](n-1)-alpha-D-glucopyranoside + H2O <=> alpha,alpha-Trehalose + Maltodextrin (R11256, EC 3.2.1.141). Catalysed by maltooligosyltrehalose trehalohydrolase: treZ (C1M55_17350).

Reaction sequence 79 (genes listed for only part of it):
1. Sulfur-carrier protein <=> Adenylyl-[sulfur-carrier protein]. Reaction R07459. No gene is listed for this step.
2. Adenylyl-[sulfur-carrier protein] <=> Thiocarboxy-[sulfur-carrier protein]. Reaction R07461. No gene is listed for this step.
3. New starting compound: Glycine <=> Iminoglycine. Glycine + Oxygen <=> Iminoglycine + Hydrogen peroxide (R07463, EC 1.4.3.19). Catalysed by glycine oxidase: thiO (C1M55_07500).
4. 1-Deoxy-D-xylulose 5-phosphate + Iminoglycine + Thiocarboxy-[sulfur-carrier protein] <=> 2-[(2R,5Z)-2-Carboxy-4-methylthiazol-5(2H)-ylidene]ethyl phosphate. 1-Deoxy-D-xylulose 5-phosphate + Iminoglycine + Thiocarboxy-[sulfur-carrier protein] <=> 2-[(2R,5Z)-2-Carboxy-4-methylthiazol-5(2H)-ylidene]ethyl phosphate + Sulfur-carrier protein + 2 H2O (R10247, EC 2.8.1.10). Catalysed by thiazole synthase: thiG (C1M55_07510).
5. 2-[(2R,5Z)-2-Carboxy-4-methylthiazol-5(2H)-ylidene]ethyl phosphate <=> 2-(2-Carboxy-4-methylthiazol-5-yl)ethyl phosphate. Reaction R09977. No gene is listed for this step.
6. New starting compound: Aminoimidazole ribotide <=> 4-Amino-2-methyl-5-(phosphooxymethyl)pyrimidine. Reaction R03472. No gene is listed for this step.
7. 4-Amino-2-methyl-5-(phosphooxymethyl)pyrimidine <=> 4-Amino-5-hydroxymethyl-2-methylpyrimidine diphosphate. Reaction R04509 (thiD), as in step 3 of reaction sequence 47.
8. 4-Amino-5-hydroxymethyl-2-methylpyrimidine diphosphate + 2-(2-Carboxy-4-methylthiazol-5-yl)ethyl phosphate <=> Thiamin monophosphate. 4-Amino-5-hydroxymethyl-2-methylpyrimidine diphosphate + 2-(2-Carboxy-4-methylthiazol-5-yl)ethyl phosphate <=> Thiamin monophosphate + Diphosphate + CO2 (R10712, EC 2.5.1.3). Catalysed by thiamine-phosphate pyrophosphorylase: C1M55_07495.
9. Thiamin monophosphate <=> Thiamin diphosphate. ATP + Thiamin monophosphate <=> ADP + Thiamin diphosphate (R00617, EC 2.7.4.16). Catalysed by thiamine-monophosphate kinase: C1M55_12620.

Reaction sequence 80 (genes listed for only part of it):
1. L-Tyrosine <=> 3-(4-Hydroxyphenyl)pyruvate. L-Tyrosine + 2-Oxoglutarate <=> 3-(4-Hydroxyphenyl)pyruvate + L-Glutamate (R00734, EC 2.6.1.1, 2.6.1.9). Catalysed by aspartate aminotransferase: C1M55_01535; histidinol-phosphate aminotransferase: hisC, C1M55_16990, C1M55_18030, C1M55_25905.
2. 3-(4-Hydroxyphenyl)pyruvate <=> Homogentisate. 3-(4-Hydroxyphenyl)pyruvate + Oxygen <=> Homogentisate + CO2 (R02521, EC 1.13.11.27). Catalysed by 4-hydroxyphenylpyruvate dioxygenase: hppD (C1M55_25575).
3. Homogentisate <=> 4-Maleylacetoacetate. Homogentisate + Oxygen <=> 4-Maleylacetoacetate (R02519, EC 1.13.11.5). Catalysed by homogentisate 1,2-dioxygenase: C1M55_23750.
4. 4-Maleylacetoacetate <=> 4-Fumarylacetoacetate. Reaction R03181. No gene is listed for this step.
5. 4-Fumarylacetoacetate <=> Acetoacetate + Fumarate. Acetoacetate + Fumarate <=> 4-Fumarylacetoacetate + H2O (R01364, EC 3.7.1.2). Catalysed by fumarylacetoacetase: fahA (C1M55_23760).

Reaction sequence 81 (genes listed for only part of it):
1. L-Valine <=> 3-Methyl-2-oxobutanoic acid. Reaction R01214 (C1M55_17790), as in step 5 of reaction sequence 7.
2. 3-Methyl-2-oxobutanoic acid <=> 2-Dehydropantoate. 5,10-Methylenetetrahydrofolate + 3-Methyl-2-oxobutanoic acid + H2O <=> Tetrahydrofolate + 2-Dehydropantoate (R01226, EC 2.1.2.11). Catalysed by 3-methyl-2-oxobutanoate hydroxymethyltransferase: panB (C1M55_17975).
3. 2-Dehydropantoate <=> (R)-Pantoate. Reaction R02472. No gene is listed for this step.
4. New starting compound: L-Aspartate <=> beta-Alanine. L-Aspartate <=> beta-Alanine + CO2 (R00489, EC 4.1.1.11, 4.1.1.15). Catalysed by aspartate 1-decarboxylase: C1M55_03550; glutamate decarboxylase: C1M55_17420.
5. (R)-Pantoate + beta-Alanine <=> Pantothenate. ATP + (R)-Pantoate + beta-Alanine <=> AMP + Diphosphate + Pantothenate (R02473, EC 6.3.2.1). Catalysed by pantoate--beta-alanine ligase: C1M55_03545.

Reaction sequence 82 (genes listed for only part of it):
1. GTP <=> (8S)-3',8-Cyclo-7,8-dihydroguanosine 5'-triphosphate. GTP + S-Adenosyl-L-methionine + Reduced acceptor <=> (8S)-3',8-Cyclo-7,8-dihydroguanosine 5'-triphosphate + 5'-Deoxyadenosine + L-Methionine + Acceptor (R09394, EC 4.1.99.22). Catalysed by GTP 3',8-cyclase: C1M55_12215.
2. (8S)-3',8-Cyclo-7,8-dihydroguanosine 5'-triphosphate <=> Precursor Z. (8S)-3',8-Cyclo-7,8-dihydroguanosine 5'-triphosphate + H2O <=> Precursor Z + Diphosphate (R11372, EC 4.6.1.17). Catalysed by cyclic pyranopterin monophosphate synthase: C1M55_12205.
3. Precursor Z <=> Molybdopterin. Precursor Z + 2 Thiocarboxy-[sulfur-carrier protein] <=> Molybdopterin + 2 Sulfur-carrier protein (R09395, EC 2.8.1.12). Catalysed by molybdopterin synthase catalytic subunit: C1M55_12200.
4. Molybdopterin <=> Adenylated molybdopterin. Reaction R09726. No gene is listed for this step.
5. Adenylated molybdopterin <=> Molybdoenzyme molybdenum cofactor. Adenylated molybdopterin + Molybdate <=> Molybdoenzyme molybdenum cofactor + AMP + H2O (R09735, EC 2.10.1.1). Catalysed by molybdopterin molybdotransferase: C1M55_12210, C1M55_22110.

Reaction sequence 83 (genes listed for only part of it):
1. AMP <=> IMP. Reaction R00181. No gene is listed for this step.
2. IMP <=> Inosine. IMP + H2O <=> Inosine + Orthophosphate (R01126, EC 3.1.3.5). Catalysed by 5'-nucleotidase: C1M55_01560, C1M55_07250; 5'-nucleotidase: C1M55_07360.
3. From the substrate of step 1: AMP <=> Adenosine. AMP + H2O <=> Adenosine + Orthophosphate (R00183, EC 3.1.3.5). Catalysed by 5'-nucleotidase: C1M55_01560, C1M55_07250; 5'-nucleotidase: C1M55_07360.
4. Adenosine <=> Inosine. Adenosine + H2O <=> Inosine + Ammonia (R01560, EC 3.5.4.4). Catalysed by adenosine deaminase: C1M55_10335; purine-nucleoside/S-methyl-5'-thioadenosine phosphorylase / adenosine deaminase: C1M55_17475.
5. Inosine <=> Hypoxanthine. Inosine + Orthophosphate <=> Hypoxanthine + alpha-D-Ribose 1-phosphate (R01863, EC 2.4.2.1). Catalysed by purine-nucleoside phosphorylase: C1M55_10460; purine-nucleoside/S-methyl-5'-thioadenosine phosphorylase / adenosine deaminase: C1M55_17475.
6. Hypoxanthine <=> Xanthine. Reaction R01768 or R01769. No gene is listed for this step.
7. Xanthine <=> Urate. Reaction R02103 or R02107. No gene is listed for this step.

Name of this pathway: Metabolic pathways - Rhodococcus qingshengii
KEGG pathway rqi01100
